One carbon pool by folate in Legionella pneumophila (strain Corby)
Subsystem of Path2Models BMID000000140299, a genome-scale metabolic model of Legionella pneumophila (strain Corby). It holds 21 reactions and 10 genes.
The model assigns no subsystems; reactions are grouped by the KEGG pathway of their KEGG reaction, so a group may be only a fragment of its pathway. Arrows are two-way because the pipeline did not curate directions.

reaction | equation | compartment | EC | gene rule | PMID
5,10-Methylenetetrahydrofolate:dUMP C-methyltransferase | (6R)-5,10-methylenetetrahydrofolate + dUMP <-> dTMP + dihydrofolate(2-) | intracellular | 2.1.1.45 | LPC_3154 | -
5,6,7,8-tetrahydrofolate:NAD+ oxidoreductase | H(+) + NADH(2-) + dihydrofolate(2-) <-> (6S)-5,6,7,8-tetrahydrofolate + NAD(+) | intracellular | 1.5.1.3 | LPC_0379 | -
dihydrofolate:NAD+ oxidoreductase | H(+) + NADH(2-) + folate <-> dihydrofolate(2-) + NAD(+) | intracellular | 1.5.1.3 | LPC_0379 | -
5,6,7,8-tetrahydrofolate:NADP+ oxidoreductase | H(+) + dihydrofolate(2-) + NADPH <-> NADP(+) + (6S)-5,6,7,8-tetrahydrofolate | intracellular | 1.5.1.3 | LPC_0379 | -
dihydrofolate:NADP+ oxidoreductase | H(+) + NADPH + folate <-> dihydrofolate(2-) + NADP(+) | intracellular | 1.5.1.3 | LPC_0379 | -
5,10-methylenetetrahydrofolate:NADP+ oxidoreductase | (6R)-5,10-methylenetetrahydrofolate + NADP(+) <-> (6R)-5,10-methenyltetrahydrofolate + NADPH | intracellular | 1.5.1.5 | LPC_0722 | -
R04326 | H2O + N(1)-(5-phospho-D-ribosyl)glycinamide(1-) + (6R)-5,10-methenyltetrahydrofolate <-> 2 H(+) + N(2)-formyl-N(1)-(5-phospho-D-ribosyl)glycinamide(2-) + (6S)-5,6,7,8-tetrahydrofolate | intracellular | 2.1.2.2 | LPC_1103 | -
10-Formyltetrahydrofolate:5'-phosphoribosylglycinamide formyltransferase | H(+) + N(2)-formyl-N(1)-(5-phospho-D-ribosyl)glycinamide(2-) + (6S)-5,6,7,8-tetrahydrofolate <-> 10-formyltetrahydrofolate(2-) + N(1)-(5-phospho-D-ribosyl)glycinamide(1-) | intracellular | 2.1.2.2 | LPC_1103 or LPC_2883 | -
10-Formyltetrahydrofolate:5'-phosphoribosyl-5-amino-4-imidazolecarboxamide formyltransferase | 10-formyltetrahydrofolate(2-) + 5-amino-1-(5-phospho-D-ribosyl)imidazole-4-carboxamide(2-) <-> 5-formamido-1-(5-phospho-D-ribosyl)imidazole-4-carboxamide(2-) + (6S)-5,6,7,8-tetrahydrofolate | intracellular | 2.1.2.3 | LPC_2883 or LPC_1103 | -
5,10-Methylenetetrahydrofolate:glycine hydroxymethyltransferase | (6R)-5,10-methylenetetrahydrofolate + H2O + glycine <-> L-serine + (6S)-5,6,7,8-tetrahydrofolate | intracellular | 2.1.2.1 | LPC_2567 or LPC_0138 | -
S-aminomethyldihydrolipoylprotein:(6S)-tetrahydrofolate aminomethyltransferase (ammonia-forming) | NH4(+) + dihydrolipoylprotein + (6R)-5,10-methylenetetrahydrofolate <-> (6S)-5,6,7,8-tetrahydrofolate + S(8)-aminomethyldihydrolipoylprotein | intracellular | 2.1.2.10 | LPC_0138 or LPC_2567 | -
10-Formyltetrahydrofolate:L-methionyl-tRNA N-formyltransferase | (6S)-5,6,7,8-tetrahydrofolate + N-formylmethionyl-tRNA(fMet) <-> 10-formyltetrahydrofolate(2-) + Met-tRNA(Met) | intracellular | 2.1.2.9 | LPC_0548 | -
5,10-Methenyltetrahydrofolate 5-hydrolase (decyclizing) | H2O + (6R)-5,10-methenyltetrahydrofolate <-> H(+) + 10-formyltetrahydrofolate(2-) | intracellular | 3.5.4.9, 6.3.4.3 | LPC_0722 | -
Formate:tetrahydrofolate ligase (ADP-forming) | ATP + formate + (6S)-5,6,7,8-tetrahydrofolate <-> 10-formyltetrahydrofolate(2-) + ADP + phosphate | intracellular | 3.5.4.9, 6.3.4.3 | LPC_1103 or LPC_2883 | -
5,6,7,8-tetrahydrofolate:NAD+ oxidoreductase | 2 H(+) + 2 NADH(2-) + folate <-> (6S)-5,6,7,8-tetrahydrofolate + 2 NAD(+) | intracellular | 1.5.1.3 | LPC_0379 | -
5,10-methylenetetrahydrofolate:NAD+ oxidoreductase | (6R)-5,10-methylenetetrahydrofolate + NAD(+) <-> NADH(2-) + (6R)-5,10-methenyltetrahydrofolate | intracellular | 1.5.1.15, 1.5.1.5 | LPC_0722 | -
5-Formyltetrahydrofolate cyclo-ligase (ADP-forming) | H(+) + ATP + 5-Formyltetrahydrofolate <-> H(+) + (6R)-5,10-methenyltetrahydrofolate + ADP + phosphate | intracellular | 6.3.3.2 | LPC_2709 | -
S-Aminomethyldihydrolipoylprotein:(6S)-tetrahydrofolate aminomethyltransferase (ammonia-forming) | H2O + (6R)-5,10-methenyltetrahydrofolate <-> H(+) + 5-Formyltetrahydrofolate | intracellular | 2.1.2.10 | LPC_0138 | -
5,6,7,8-tetrahydrofolate:NADP+ oxidoreductase | 2 H(+) + 2 NADPH + folate <-> 2 NADP(+) + (6S)-5,6,7,8-tetrahydrofolate | intracellular | 1.5.1.3 | LPC_0379 | -
5-Formiminotetrahydrofolate:L-glutamate N-formiminotransferase | L-glutamate + 5-formimidoyltetrahydrofolate(2-) <-> N-formimidoyl-L-glutamate(1-) + (6S)-5,6,7,8-tetrahydrofolate | intracellular | 2.1.2.5, 4.3.1.4 | LPC_2585 | -
5,10-Methylenetetrahydrofolate:D-alanine 2-hydroxymethyltransferase | D-alanine zwitterion + (6R)-5,10-methylenetetrahydrofolate + H2O <-> 2-methylserine zwitterion + (6S)-5,6,7,8-tetrahydrofolate | intracellular | 2.1.2.7 | LPC_0138 or LPC_2567 | -

Genes: LPC_1103, LPC_2883, LPC_3154, LPC_2567, LPC_0138, LPC_0379, LPC_0722, LPC_2709, LPC_0548, LPC_2585